One subsystem of AGORA2 Helicobacter pylori J99, a genome-scale metabolic model of Helicobacter pylori J99, version 2.01: 7 reactions and 6 genes.
Reactions are grouped by the subsystem they have in other AGORA2 strains.

1. ATP:2-deoxy-5-hydroxymethylcytidine-5-diphosphate phosphotransferase
   2-Deoxy-5-hydroxymethylcytidine-5-diphosphate + ATP ⇌ 2-Deoxy-5-hydroxymethylcytidine-5-triphosphate + ADP  (cytoplasm)
   Genes: WP_000813752.1

2. Cytidine Deaminase, EC 3.5.4.5
   Cytidine + Water + proton → Ammonium + Uridine  (cytoplasm)
   Genes: YH61_RS02170

3. Deoxycytidine Deaminase, EC 3.5.4.5
   Deoxycytidine + Water + proton → Deoxyuridine + Ammonium  (cytoplasm)
   Genes: YH61_RS02170

4. DUTP Diphosphatase, EC 3.6.1.-, 3.6.1.23, 3.6.1.9
   dUTP + Water → dUMP + proton + Diphosphate  (cytoplasm)
   Genes: WP_000694199.1 or YH61_RS00770

5. 5-Nucleotidase (dUMP), EC 3.1.3.5, 3.1.3.89
   dUMP + Water → Deoxyuridine + hydrogenphosphate  (cytoplasm)
   Genes: YH61_RS00425

6. 5, 6-Dihydrouracil:NAD+ Oxidoreductase, EC 1.3.1.1
   5,6-dihydrouracil + Nicotinamide adenine dinucleotide → proton + Nicotinamide adenine dinucleotide - reduced + uracil  (cytoplasm)
   Genes: WP_000643484.1

7. 5, 6-Dihydrothymine:NAD+ Oxidoreductase, EC 1.3.1.1
   proton + Nicotinamide adenine dinucleotide - reduced + Thymine → 5,6-dihydrothymine + Nicotinamide adenine dinucleotide  (cytoplasm)
   Genes: WP_000643484.1

Genes: WP_000813752.1, YH61_RS02170, WP_000694199.1, YH61_RS00770, YH61_RS00425, WP_000643484.1

Subsystem: Pyrimidine catabolism